workspaceFinalTests12thSep (franciscozorrilla/Chalmers-iGEM2018): Alanine, aspartate and glutamate metabolism
Organism: an organism or community that the file does not name
4 reactions.
The model file names no subsystems; reactions are grouped by the subsystem or pathway that their identifiers have in BiGG, VMH, KEGG or MetaCyc, so a group may be only a fragment of its pathway.

reaction | equation | compartment | EC | gene rule | PMID
r34: L alanine transaminase | 2-Oxoglutarate + L-Alanine <-> L-Glutamate + Pyruvate | system | - | - | -
r52: aspartate_transaminase | 2-Oxoglutarate + L-Aspartate <-> L-Glutamate + Oxaloacetate | system | - | - | -
r43: argininosuccinate_lyase | L-Arginine + Fumarate <-> N(omega)-(L-Arginino)succinate | system | - | - | -
r44: argininosuccinate_synthase | L-Aspartate + ATP + L-Citrulline <-> AMP + N(omega)-(L-Arginino)succinate + Diphosphate | system | - | - | -